One subsystem of Path2Models BMID000000142490, a genome-scale metabolic model of Escherichia coli O7:K1 str. CE10: 8 reactions and 8 genes.
The model assigns no subsystems; reactions are grouped by the KEGG pathway of their KEGG reaction, so a group may be only a fragment of its pathway. Arrows are two-way because the pipeline did not curate directions.

1. R02601, EC 4.2.1.-, 4.2.1.80
   H2O + 2-Hydroxy-2,4-pentadienoate ⇌ 4-hydroxy-2-oxopentanoate  (intracellular)
   Genes: CE10_0318

2. 4-hydroxy-2-oxopentanoate pyruvate-lyase (acetaldehyde-forming), EC 4.1.3.39
   pyruvate + acetaldehyde ⇌ 4-hydroxy-2-oxopentanoate  (intracellular)
   Genes: CE10_0320

3. acetaldehyde:NAD+ oxidoreductase (CoA-acetylating), EC 1.2.1.10
   H(+) + NADH(2-) + acetyl-CoA(4-) ⇌ CoA + acetaldehyde + NAD(+)  (intracellular)
   Genes: CE10_0319 or CE10_1418 or CE10_2829

4. biphenyl,NADH2:oxygen oxidoreductase (2,3-hydroxylating), EC 1.14.12.18
   H(+) + NADH(2-) + biphenyl + dioxygen ⇌ (1S,2R)-3-phenylcyclohexa-3,5-diene-1,2-diol + NAD(+)  (intracellular)
   Genes: CE10_2972 or CE10_2974

5. biphenyl,NADH:oxygen oxidoreductase (2,3-hydroxylating), EC 1.14.12.18
   H(+) + biphenyl + dioxygen + NADPH ⇌ (1S,2R)-3-phenylcyclohexa-3,5-diene-1,2-diol + NADP(+)  (intracellular)
   Genes: CE10_2972 or CE10_2974

6. R05262, EC 1.14.12.18
   H(+) + dioxygen + NADPH + 4-chlorobiphenyl ⇌ NADP(+) + (1S,2R)-3-(4-chlorophenyl)cyclohexa-3,5-diene-1,2-diol  (intracellular)
   Genes: CE10_2972 or CE10_2974

7. biphenyl,NADH:oxygen oxidoreductase (2,3-hydroxylating), EC 1.14.12.18
   H(+) + NADH(2-) + dioxygen + 4-chlorobiphenyl ⇌ (1S,2R)-3-(4-chlorophenyl)cyclohexa-3,5-diene-1,2-diol + NAD(+)  (intracellular)
   Genes: CE10_2972 or CE10_2974

8. R03966, EC 5.3.2.-, 5.3.2.6
   (3E)-2-oxohex-3-enedioate ⇌ (3E)-2-oxohex-3-enedioate  (intracellular)
   Genes: CE10_1650

Subsystem: Dioxin degradation